One subsystem of GCA_025147485.1 (dienerlab/2026_strain_course), a genome-scale metabolic model of an organism or community that the file does not name: 10 reactions and 6 genes.

- ATP + CoA + Acetate → H+ + AMP + PPi + Acetyl-CoA in the cytosol. Acetate:CoA ligase (AMP-forming) (EC 6.2.1.1), encoded by CP102263_1_461.
- CO2 + H+ + Acetyl-CoA + 2 Reducedferredoxin ⇌ Pyruvate + CoA + 2 Oxidizedferredoxin in the cytosol. pyruvate ferredoxin oxidoreductase (EC 1.2.7.1), no gene assigned.
- ATP + Acetate ⇌ ADP + Acetylphosphate in the cytosol. ATP:acetate phosphotransferase (EC 2.7.2.1), encoded by CP102263_1_3050 or CP102263_1_496.
- ATP + Acetate → PPi + Acetyl adenylate in the cytosol. ATP:acetate adenylyltransferase (EC 6.2.1.1), encoded by CP102263_1_461.
- CoA + Acetyl adenylate → H+ + AMP + Acetyl-CoA in the cytosol. acetyl adenylate:CoA acetyltransferase (EC 6.2.1.1), encoded by CP102263_1_461.
- ATP + Formate + Tetrahydrofolate → ADP + Phosphate + 10-Formyltetrahydrofolate in the cytosol. Formate:tetrahydrofolate ligase (ADP-forming) (EC 6.3.4.3), encoded by CP102263_1_2813.
- H2O + 5-10-Methenyltetrahydrofolate ⇌ H+ + 10-Formyltetrahydrofolate in the cytosol. 5,10-Methenyltetrahydrofolate 5-hydrolase(decyclizing) (EC 3.5.4.9), encoded by CP102263_1_3412.
- NAD + Glycine + Tetrahydrofolate → CO2 + NADH + NH3 + 5-10-Methylenetetrahydrofolate in the cytosol. glycine synthase (EC 1.4.4.2), encoded by CP102263_1_2406.
- NADP + 5-10-Methylenetetrahydrofolate ⇌ NADPH + 5-10-Methenyltetrahydrofolate in the cytosol. 5,10-methylenetetrahydrofolate:NADP+ oxidoreductase (EC 1.5.1.5), encoded by CP102263_1_3412.
- ATP + Propionate ⇌ ADP + Propionyl phosphate in the cytosol. ATP:propanoate phosphotransferase (EC 2.7.2.15, 2.7.2.1), encoded by CP102263_1_3050 or CP102263_1_496.

Genes: CP102263_1_461, CP102263_1_3050, CP102263_1_496, CP102263_1_2813, CP102263_1_3412, CP102263_1_2406

Subsystem: reductive glycine pathway of autotrophic CO2 fixation